AGORA2 Bacillus atrophaeus 1013 1: Glycerophospholipid metabolism (part 2 of 2)
Organism: Bacillus atrophaeus 1013 1
198 reactions and 78 genes.

97. isotetradecanoyl-glycerol-3-phosphate O-acyltransferase, EC 2.3.1.15
   Glycerol 3-phosphate + H+ + fa1coa,Iso-C14:0 CoA Isotetradecanoyl-CoA => 1-isotetradecanoyl-sn-glycerol 3-phosphate (12-methyl-tridecanoyl, iso-C14) + CoA  (cytosol)
   Genes: plsY [WP_010788825.1] or (BATR131_RS07095 and BATR131_RS05825)

98. isotetradecanoyl-1-acylglycerol-3-phosphate O-acyltransferase, EC 2.3.1.51
   1-isotetradecanoyl-sn-glycerol 3-phosphate (12-methyl-tridecanoyl, iso-C14) + fa1coa,Iso-C14:0 CoA Isotetradecanoyl-CoA => CoA + H+ + 1,2-diisotetradecanoyl-sn-glycerol 3-phosphate (12-methyl-tridecanoyl, iso-C14)  (cytosol)
   Genes: BATR131_RS00305 or AAHT65_RS12060 [WP_003327800.1]

99. isotetradecanoyl-phosphatidate cytidylyltransferase, EC 2.7.7.41
   CTP + H+ + 1,2-diisotetradecanoyl-sn-glycerol 3-phosphate (12-methyl-tridecanoyl, iso-C14) => CDP-1,2-diisotetradecanoylglycerol (12-methyl-tridecanoyl, iso-C14) + Diphosphate  (cytosol)
   Genes: WP_003328909.1 or BATR131_RS06150

100. isotetradecanoyl-CDPdiacylglycerolsn-glycerol-3-phosphate 3-phosphatidyltransferase, EC 2.7.8.5
   CDP-1,2-diisotetradecanoylglycerol (12-methyl-tridecanoyl, iso-C14) + Glycerol 3-phosphate => CMP + H+ + Phosphatidylglycerophosphate (12-methyltridecanoyl, iso-C14)  (cytosol)
   Genes: pgsA [WP_003328870.1] or BATR131_RS06330

101. isotetradecanoyl-Phosphatidylglycerophosphate phosphohydrolase, EC 3.1.3.27
   H2O + Phosphatidylglycerophosphate (12-methyltridecanoyl, iso-C14) => Phosphatidylglycerol (12-methyltridecanoyl, iso-C14) + phosphate  (cytosol)
   Genes: WP_003325703.1 or AAHT65_RS01945 [WP_003327092.1]

102. isotetradecanoyl-CDPdiacylglycerol-serine O-phosphatidyltransferase, EC 2.7.8.8
   CDP-1,2-diisotetradecanoylglycerol (12-methyl-tridecanoyl, iso-C14) + L-serine => CMP + H+ + Phosphatidylserine (12-methyl-tridecanoyl, iso-C14)  (cytosol)
   Genes: BATR131_RS02415 or pssA [WP_003327934.1]

103. isotetradecanoyl-phosphatidylserine decarboxylase, EC 4.1.1.65
   H+ + Phosphatidylserine (12-methyl-tridecanoyl, iso-C14) => CO2 + Phosphatidylethanolamine (12-methyl-tridecanoyl, iso-C14)  (cytosol)
   Genes: WP_003327937.1 or BATR131_RS02405

104. isopentadecanoyl-glycerol-3-phosphate O-acyltransferase, EC 2.3.1.15
   Glycerol 3-phosphate + H+ + fa3coa,Iso-C15:0 CoA Isopentadecanoyl-CoA => 1-isopentadecanoyl-sn-glycerol 3-phosphate (13-methyl-tetradecanoyl, iso-C15) + CoA  (cytosol)
   Genes: plsY [WP_010788825.1] or (BATR131_RS05825 and BATR131_RS07095)

105. isopentadecanoyl-1-acylglycerol-3-phosphate O-acyltransferase, EC 2.3.1.51
   1-isopentadecanoyl-sn-glycerol 3-phosphate (13-methyl-tetradecanoyl, iso-C15) + fa3coa,Iso-C15:0 CoA Isopentadecanoyl-CoA => CoA + H+ + 1,2-diisopentadecanoyl-sn-glycerol 3-phosphate (13-methyl-tetradecanoyl, iso-C15)  (cytosol)
   Genes: AAHT65_RS12060 [WP_003327800.1] or BATR131_RS00305

106. isopentadecanoyl-phosphatidate cytidylyltransferase, EC 2.7.7.41
   CTP + H+ + 1,2-diisopentadecanoyl-sn-glycerol 3-phosphate (13-methyl-tetradecanoyl, iso-C15) => CDP-1,2-diisopentadecanoylglycerol (13-methyl-tetradecanoyl, iso-C15) + Diphosphate  (cytosol)
   Genes: BATR131_RS06150 or WP_003328909.1

107. isopentadecanoyl-CDPdiacylglycerolsn-glycerol-3-phosphate 3-phosphatidyltransferase, EC 2.7.8.5
   CDP-1,2-diisopentadecanoylglycerol (13-methyl-tetradecanoyl, iso-C15) + Glycerol 3-phosphate => CMP + H+ + Phosphatidylglycerophosphate (13-methyltetradecanoyl, iso-C15)  (cytosol)
   Genes: pgsA [WP_003328870.1] or BATR131_RS06330

108. isopentadecanoyl-Phosphatidylglycerophosphate phosphohydrolase, EC 3.1.3.27
   H2O + Phosphatidylglycerophosphate (13-methyltetradecanoyl, iso-C15) => Phosphatidylglycerol (13-methyltetradecanoyl, iso-C15) + phosphate  (cytosol)
   Genes: AAHT65_RS01945 [WP_003327092.1] or WP_003325703.1

109. isopentadecanoyl-CDPdiacylglycerol-serine O-phosphatidyltransferase, EC 2.7.8.8
   CDP-1,2-diisopentadecanoylglycerol (13-methyl-tetradecanoyl, iso-C15) + L-serine => CMP + H+ + Phosphatidylserine (13-methyl-tetradecanoyl, iso-C15)  (cytosol)
   Genes: BATR131_RS02415 or pssA [WP_003327934.1]

110. isopentadecanoyl-phosphatidylserine decarboxylase, EC 4.1.1.65
   H+ + Phosphatidylserine (13-methyl-tetradecanoyl, iso-C15) => CO2 + Phosphatidylethanolamine (13-methyl-tetradecanoyl, iso-C15)  (cytosol)
   Genes: WP_003327937.1 or BATR131_RS02405

111. isohexadecanoyl-glycerol-3-phosphate O-acyltransferase, EC 2.3.1.15
   Glycerol 3-phosphate + H+ + fa6coa,Iso-C16:0 CoA Isohexadecanoyl-CoA => 1-isohexadecanoyl-sn-glycerol 3-phosphate (14-methyl-pentadecanoyl, iso-C16) + CoA  (cytosol)
   Genes: plsY [WP_010788825.1] or (BATR131_RS05825 and BATR131_RS07095)

112. isohexadecanoyl-1-acylglycerol-3-phosphate O-acyltransferase, EC 2.3.1.51
   1-isohexadecanoyl-sn-glycerol 3-phosphate (14-methyl-pentadecanoyl, iso-C16) + fa6coa,Iso-C16:0 CoA Isohexadecanoyl-CoA => CoA + H+ + 1,2-diisohexadecanoyl-sn-glycerol 3-phosphate (14-methyl-pentadecanoyl, iso-C16)  (cytosol)
   Genes: AAHT65_RS12060 [WP_003327800.1] or BATR131_RS00305

113. isohexadecanoyl-phosphatidate cytidylyltransferase, EC 2.7.7.41
   CTP + H+ + 1,2-diisohexadecanoyl-sn-glycerol 3-phosphate (14-methyl-pentadecanoyl, iso-C16) => CDP-1,2-diisohexadecanoylglycerol (14-methyl-pentadecanoyl, iso-C16) + Diphosphate  (cytosol)
   Genes: WP_003328909.1 or BATR131_RS06150

114. isohexadecanoyl-CDPdiacylglycerolsn-glycerol-3-phosphate 3-phosphatidyltransferase, EC 2.7.8.5
   CDP-1,2-diisohexadecanoylglycerol (14-methyl-pentadecanoyl, iso-C16) + Glycerol 3-phosphate => CMP + H+ + Phosphatidylglycerophosphate (14-methylpentadecanoyl, iso-C16)  (cytosol)
   Genes: pgsA [WP_003328870.1] or BATR131_RS06330

115. isohexadecanoyl-Phosphatidylglycerophosphate phosphohydrolase, EC 3.1.3.27
   H2O + Phosphatidylglycerophosphate (14-methylpentadecanoyl, iso-C16) => Phosphatidylglycerol (14-methylpentadecanoyl, iso-C16) + phosphate  (cytosol)
   Genes: WP_003325703.1 or AAHT65_RS01945 [WP_003327092.1]

116. isohexadecanoyl-CDPdiacylglycerol-serine O-phosphatidyltransferase, EC 2.7.8.8
   CDP-1,2-diisohexadecanoylglycerol (14-methyl-pentadecanoyl, iso-C16) + L-serine => CMP + H+ + Phosphatidylserine (14-methyl-pentadecanoyl, iso-C16)  (cytosol)
   Genes: BATR131_RS02415 or pssA [WP_003327934.1]

117. isohexadecanoyl-phosphatidylserine decarboxylase, EC 4.1.1.65
   H+ + Phosphatidylserine (14-methyl-pentadecanoyl, iso-C16) => CO2 + Phosphatidylethanolamine (14-methyl-pentadecanoyl, iso-C16)  (cytosol)
   Genes: BATR131_RS02405 or WP_003327937.1

118. isoheptadecanoyl-glycerol-3-phosphate O-acyltransferase, EC 2.3.1.15
   Glycerol 3-phosphate + fa11coa, Iso-C17:0 CoA Isoheptadecanoyl-CoA => 1-isoheptadecanoyl-sn-glycerol 3-phosphate (15-methyl-hexadecanoyl, iso-C17) + CoA  (cytosol)
   Genes: plsY [WP_010788825.1] or (BATR131_RS07095 and BATR131_RS05825)

119. isoheptadecanoyl-1-acylglycerol-3-phosphate O-acyltransferase, EC 2.3.1.51
   1-isoheptadecanoyl-sn-glycerol 3-phosphate (15-methyl-hexadecanoyl, iso-C17) + fa11coa, Iso-C17:0 CoA Isoheptadecanoyl-CoA => CoA + 1,2-diisoheptadecanoyl-sn-glycerol 3-phosphate (15-methyl-hexadecanoyl, iso-C17)  (cytosol)
   Genes: AAHT65_RS12060 [WP_003327800.1] or BATR131_RS00305

120. isoheptadecanoyl-phosphatidate cytidylyltransferase, EC 2.7.7.41
   CTP + H+ + 1,2-diisoheptadecanoyl-sn-glycerol 3-phosphate (15-methyl-hexadecanoyl, iso-C17) => CDP-1,2-diisoheptadecanoylglycerol (15-methyl-hexadecanoyl, iso-C17) + Diphosphate  (cytosol)
   Genes: WP_003328909.1 or BATR131_RS06150

121. isoheptadecanoyl-CDPdiacylglycerolsn-glycerol-3-phosphate 3-phosphatidyltransferase, EC 2.7.8.5
   CDP-1,2-diisoheptadecanoylglycerol (15-methyl-hexadecanoyl, iso-C17) + Glycerol 3-phosphate => CMP + H+ + Phosphatidylglycerophosphate (15-methyl-hexadecanoyl, iso-C17)  (cytosol)
   Genes: BATR131_RS06330 or pgsA [WP_003328870.1]

122. isoheptadecanoyl-Phosphatidylglycerophosphate phosphohydrolase, EC 3.1.3.27
   H2O + Phosphatidylglycerophosphate (15-methyl-hexadecanoyl, iso-C17) => Phosphatidylglycerol (15-methyl-hexadecanoyl, iso-C17) + phosphate  (cytosol)
   Genes: WP_003325703.1 or AAHT65_RS01945 [WP_003327092.1]

123. isoheptadecanoyl-CDPdiacylglycerol-serine O-phosphatidyltransferase, EC 2.7.8.8
   CDP-1,2-diisoheptadecanoylglycerol (15-methyl-hexadecanoyl, iso-C17) + L-serine => CMP + H+ + Phosphatidylserine (15-methyl-hexadecanoyl, iso-C17)  (cytosol)
   Genes: pssA [WP_003327934.1] or BATR131_RS02415

124. isoheptadecanoyl-phosphatidylserine decarboxylase, EC 4.1.1.65
   H+ + Phosphatidylserine (15-methyl-hexadecanoyl, iso-C17) => CO2 + Phosphatidylethanolamine (15-methyl-hexadecanoyl, iso-C17)  (cytosol)
   Genes: BATR131_RS02405 or WP_003327937.1

125. glycerol-3-phosphate cytidylyltransferase, EC 2.7.7.39
   CTP + Glycerol 3-phosphate + H+ => CDPglycerol + Diphosphate  (cytosol)
   Genes: BATR131_RS15970 or WP_003326687.1 or WP_003327921.1 or BATR131_RS02465

126. Glycerol-3-Phosphate Dehydrogenase (NAD), EC 1.1.1.94
   Glycerol 3-phosphate + NAD+ <=> Dihydroxyacetone phosphate + H+ + NADH  (cytosol)
   Genes: BATR131_RS10375 or BATR131_RS10375

127. Alkaline Phosphatase, EC 3.1.3.1
   Dihydroxyacetone phosphate + H2O => glycerone + phosphate  (cytosol)
   Genes: WP_003327981.1 or BATR131_RS00390 or BATR131_RS00095 or WP_003327819.1 or WP_034718108.1

128. Acyl-CoA:glycerone-phosphate O-acyltransferase
   Acyl coenzyme A + Dihydroxyacetone phosphate <=> 1-acylglycerone 3-phosphate(2-) + CoA + H+  (cytosol)
   Genes: BATR131_RS16905 or metA [WP_003325694.1]

129. glycerol-3-phosphate dehydrogenase (NADP), EC 1.1.1.94
   Glycerol 3-phosphate + NADP+ => Dihydroxyacetone phosphate + H+ + NADPH  (cytosol)
   Genes: BATR131_RS10375 or BATR131_RS10375

130. glycerol-3-phosphate dehydrogenase (ubiquinone-8), EC 1.1.99.5
   Glycerol 3-phosphate + Ubiquinone-8 => Dihydroxyacetone phosphate + Ubiquinol-8  (cytosol)
   Genes: WP_003327831.1 or WP_004429747.1

131. glycerol-3-phosphate dehydrogenase (menaquinone-8), EC 1.1.99.5
   Glycerol 3-phosphate + Menaquinone 8 => Dihydroxyacetone phosphate + Menaquinol 8  (cytosol)
   Genes: BATR131_RS00445

132. glycerol-3-phosphate dehydrogenase (demethylmenaquinone-8), EC 1.1.99.5
   2-Demethylmenaquinone 8 + Glycerol 3-phosphate => 2-Demethylmenaquinol 8 + Dihydroxyacetone phosphate  (cytosol)
   Genes: BATR131_RS00445

133. glycerol 3 phosphate dehydrogenase FAD irreversible
   FAD + Glycerol 3-phosphate => Dihydroxyacetone phosphate + FADH2  (cytosol)
   Genes: BATR131_RS00445 or (WP_004429747.1 or WP_003327831.1)

134. Phosphatidylserine syntase (n-C14:0), EC 2.7.8.8
   CDP-1,2-ditetradecanoylglycerol + L-serine => CMP + H+ + phosphatidylserine (ditetradecanoyl, n-C14:0)  (cytosol)
   Genes: BATR131_RS02415 or pssA [WP_003327934.1]

135. Phosphatidylserine decarboxylase (n-C14:0), EC 4.1.1.65
   H+ + phosphatidylserine (ditetradecanoyl, n-C14:0) => CO2 + phosphatidylethanolamine (ditetradecanoyl, n-C14:0)  (cytosol)
   Genes: WP_003327937.1 or BATR131_RS02405

136. anteisopentadecanoyl-UDP-glucosyltransferase (monoglucosyl)
   1,2-Dianteisopentadecanoyl-sn-glycerol + UDPglucose <=> H+ + Monoglucosyl-1,2 dianteisopentadecanoylglycerol + UDP  (cytosol)
   Genes: BATR131_RS04530 or BATR131_RS16900

137. anteisopentadecanoyl-UDP-glucosyltransferase (diglucosyl)
   Monoglucosyl-1,2 dianteisopentadecanoylglycerol + UDPglucose <=> Diglucosyl-1,2 dianteisopentadecanoylglycerol + H+ + UDP  (cytosol)
   Genes: BATR131_RS04530 or BATR131_RS16900

138. apolipoprotein N acyl transferase, EC 2.3.1.-
   Acetyl-CoA + H2O + 2,3,4,5-Tetrahydrodipicolinate <=> N Acetyl L 2 amino 6 oxopimelate + CoA  (cytosol)
   Genes: 723888.3.1026.peg

139. 6-carboxyhexanoate-CoA ligase, EC 6.2.1.14
   ATP + CoA + Pimelate => AMP + Pimeloyl-CoA + Diphosphate  (cytosol)

140. CTP:D-fructose-6-phosphate 1-phosphotransferase
   CTP + D-Fructose 6-phosphate <=> CDP + D-Fructose 1,6-bisphosphate + H+  (cytosol)
   Genes: BATR131_RS09975 or BATR131_RS10855 or BATR131_RS10860 or WP_003328098.1

141. diacylglycerol kinase (n-C12:0), EC 2.7.1.107
   1,2-Diacyl-sn-glycerol (didodecanoyl, n-C12:0) + ATP => ADP + H+ + 1,2-didodecanoyl-sn-glycerol 3-phosphate  (cytosol)
   Genes: AAHT65_RS10620 [WP_003328434.1] or BATR131_RS08750

142. diacylglycerol kinase (n-C14:0), EC 2.7.1.107
   1,2-Diacyl-sn-glycerol (ditetradecanoyl, n-C14:0) + ATP => ADP + H+ + 1,2-ditetradecanoyl-sn-glycerol 3-phosphate  (cytosol)
   Genes: BATR131_RS08750 or AAHT65_RS10620 [WP_003328434.1]

143. diacylglycerol kinase (n-C14:1), EC 2.7.1.107
   1,2-Diacyl-sn-glycerol (ditetradec-7-enoyl, n-C14:1) + ATP => ADP + H+ + 1,2-ditetradec-7-enoyl-sn-glycerol 3-phosphate  (cytosol)
   Genes: AAHT65_RS10620 [WP_003328434.1] or BATR131_RS08750

144. diacylglycerol kinase (n-C16:0), EC 2.7.1.107
   1,2-Diacyl-sn-glycerol (dihexadecanoyl, n-C16:0) + ATP => ADP + H+ + 1,2-dihexadecanoyl-sn-glycerol 3-phosphate  (cytosol)
   Genes: AAHT65_RS10620 [WP_003328434.1] or BATR131_RS08750

145. diacylglycerol kinase (n-C16:1), EC 2.7.1.107
   1,2-Diacyl-sn-glycerol (dihexadec-9-enoyl, n-C16:1) + ATP => ADP + H+ + 1,2-dihexadec-9-enoyl-sn-glycerol 3-phosphate  (cytosol)
   Genes: BATR131_RS08750 or AAHT65_RS10620 [WP_003328434.1]

146. diacylglycerol kinase (n-C18:0), EC 2.7.1.107
   1,2-Diacyl-sn-glycerol (dioctadecanoyl, n-C18:0) + ATP => ADP + H+ + 1,2-dioctadecanoyl-sn-glycerol 3-phosphate  (cytosol)
   Genes: BATR131_RS08750 or AAHT65_RS10620 [WP_003328434.1]

147. diacylglycerol kinase (n-C18:1), EC 2.7.1.107
   1,2-Diacyl-sn-glycerol (dioctadec-11-enoyl, n-C18:1) + ATP => ADP + H+ + 1,2-dioctadec-11-enoyl-sn-glycerol 3-phosphate  (cytosol)
   Genes: BATR131_RS08750 or AAHT65_RS10620 [WP_003328434.1]

148. Ethanolamine-Phosphate Cytidylyltransferase, EC 2.7.7.14
   (2-Aminoethyl)phosphonate + CTP + H+ => CMP-2-aminoethylphosphonate + Diphosphate  (cytosol)
   Genes: BATR131_RS08580

149. Glycerophosphodiester Phosphodiesterase (Glycerophosphocholine), EC 3.1.4.2, 3.1.4.46
   sn-Glycero-3-phosphocholine + H2O => Choline + Glycerol 3-phosphate + H+  (cytosol)
   Genes: (WP_003327908.1 or BATR131_RS09305 or WP_003327790.1 or BATR131_RS00265 or WP_003325865.1 or BATR131_RS17585) or BATR131_RS02510

150. Choline dehydrogenase (NADP)
   Choline + NADP+ <=> betaine aldehyde + H+ + NADPH  (cytosol)
   Genes: BATR131_RS18185 or WP_003327219.1 or WP_003326009.1 or WP_003327856.1 or WP_003327930.1

151. Phosphatidylcholine:Sterol O-Acyltransferase, EC 2.3.1.43
   cholesterol + Phosphatidylcholine => lysophosphatidylcholine + cholesterol ester  (cytosol)
   Genes: WP_003328861.1 or WP_003324989.1 or BATR131_RS01260

152. Lysolecithin 2,3-acylmutase
   2-Acyl-Sn-Glycero-3-Phosphocholine <=> lysophosphatidylcholine  (cytosol)
   Genes: BATR131_RS15655 or glmM [WP_003327882.1]

153. anteisoheptadecanoyl-Diacylglycerol kinase, EC 2.7.1.107
   1,2-Dianteisoheptadecanoyl-sn-glycerol + ATP => ADP + H+ + 1,2-dianteisoheptadecanoyl-sn-glycerol 3-phosphate (14-methyl-hexadecanoyl, anteiso-C17)  (cytosol)
   Genes: BATR131_RS08750 or AAHT65_RS10620 [WP_003328434.1]

154. anteisopentadecanoyl-Diacylglycerol kinase, EC 2.7.1.107
   1,2-Dianteisopentadecanoyl-sn-glycerol + ATP => ADP + H+ + 1,2-dianteisopentadecanoyl-sn-glycerol 3-phosphate (12-methyl-tetradecanoyl, anteiso-C15)  (cytosol)
   Genes: AAHT65_RS10620 [WP_003328434.1] or BATR131_RS08750

155. isoheptadecanoyl-Diacylglycerol kinase, EC 2.7.1.107
   1,2-Diisoheptadecanoyl-sn-glycerol + ATP => ADP + H+ + 1,2-diisoheptadecanoyl-sn-glycerol 3-phosphate (15-methyl-hexadecanoyl, iso-C17)  (cytosol)
   Genes: BATR131_RS08750 or AAHT65_RS10620 [WP_003328434.1]

156. isohexadecanoyl-Diacylglycerol kinase, EC 2.7.1.107
   1,2-Diisohexadecanoyl-sn-glycerol + ATP => ADP + H+ + 1,2-diisohexadecanoyl-sn-glycerol 3-phosphate (14-methyl-pentadecanoyl, iso-C16)  (cytosol)
   Genes: AAHT65_RS10620 [WP_003328434.1] or BATR131_RS08750

157. isopentadecanoyl-Diacylglycerol kinase, EC 2.7.1.107
   1,2-Diisopentadecanoyl-sn-glycerol + ATP => ADP + H+ + 1,2-diisopentadecanoyl-sn-glycerol 3-phosphate (13-methyl-tetradecanoyl, iso-C15)  (cytosol)
   Genes: BATR131_RS08750 or AAHT65_RS10620 [WP_003328434.1]

158. isotetradecanoyl-Diacylglycerol kinase, EC 2.7.1.107
   1,2-Diisotetradecanoyl-sn-glycerol + ATP => ADP + H+ + 1,2-diisotetradecanoyl-sn-glycerol 3-phosphate (12-methyl-tridecanoyl, iso-C14)  (cytosol)
   Genes: BATR131_RS08750 or AAHT65_RS10620 [WP_003328434.1]

159. Lysophospholipase L1 (2-acylglycerophosphoethanolamine, n-C12:0), EC 3.1.1.5
   1-Acyl-sn-glycero-3-phosphoethanolamine (n-C12:0) + H2O => laurate + sn-Glycero-3-phosphoethanolamine + H+  (cytosol)
   Genes: BATR131_RS01130

160. Glycerophosphodiester phosphodiesterase (Glycerophosphoethanolamine), EC 3.1.4.46
   sn-Glycero-3-phosphoethanolamine + H2O => Ethanolamine + Glycerol 3-phosphate + H+  (cytosol)
   Genes: (WP_003325865.1 or BATR131_RS17585 or BATR131_RS00265 or BATR131_RS09305 or WP_003327908.1 or WP_003327790.1) or BATR131_RS02510

161. Lysophospholipase L1 (2-acylglycerophosphoethanolamine, n-C14:0), EC 3.1.1.5
   1-Acyl-sn-glycero-3-phosphoethanolamine (n-C14:0) + H2O => sn-Glycero-3-phosphoethanolamine + H+ + tetradecanoate (n-C14:0)  (cytosol)
   Genes: BATR131_RS01130

162. Lysophospholipase L1 (2-acylglycerophosphoethanolamine, n-C14:1), EC 3.1.1.5
   1-Acyl-sn-glycero-3-phosphoethanolamine (n-C14:1) + H2O => sn-Glycero-3-phosphoethanolamine + H+ + tetradecenoate (n-C14:1)  (cytosol)
   Genes: BATR131_RS01130

163. Lysophospholipase L1 (2-acylglycerophosphoethanolamine, n-C16:0), EC 3.1.1.5
   1-Acyl-sn-glycero-3-phosphoethanolamine (n-C16:0) + H2O => sn-Glycero-3-phosphoethanolamine + H+ + Hexadecanoate (n-C16:0)  (cytosol)
   Genes: BATR131_RS01130

164. Lysophospholipase L1 (2-acylglycerophosphoethanolamine, n-C16:1), EC 3.1.1.5
   1-Acyl-sn-glycero-3-phosphoethanolamine (n-C16:1) + H2O => sn-Glycero-3-phosphoethanolamine + H+ + Hexadecenoate (n-C16:1)  (cytosol)
   Genes: BATR131_RS01130

165. Lysophospholipase L1 (2-acylglycerophosphoethanolamine, n-C18:0), EC 3.1.1.5
   1-Acyl-sn-glycero-3-phosphoethanolamine (n-C18:0) + H2O => sn-Glycero-3-phosphoethanolamine + H+ + octadecanoate (n-C18:0)  (cytosol)
   Genes: BATR131_RS01130

166. Lysophospholipase L1 (2-acylglycerophosphoethanolamine, n-C18:1), EC 3.1.1.5
   1-Acyl-sn-glycero-3-phosphoethanolamine (n-C18:1) + H2O => sn-Glycero-3-phosphoethanolamine + H+ + octadecenoate (n-C18:1)  (cytosol)
   Genes: BATR131_RS01130

167. Lysophospholipase L1 (2-acylglycerophosphoglycerol, n-C12:0), EC 3.1.1.5
   1-Acyl-sn-glycero-3-phosphoglycerol (n-C12:0) + H2O => laurate + Glycerophosphoglycerol + H+  (cytosol)
   Genes: BATR131_RS01130

168. Glycerophosphodiester phosphodiesterase (Glycerophosphoglycerol), EC 3.1.4.46
   Glycerophosphoglycerol + H2O => Glycerol 3-phosphate + Glycerol + H+  (cytosol)
   Genes: (BATR131_RS17585 or WP_003325865.1 or BATR131_RS00265 or WP_003327790.1 or BATR131_RS09305 or WP_003327908.1) or BATR131_RS02510

169. Lysophospholipase L1 (2-acylglycerophosphoglycerol, n-C14:0), EC 3.1.1.5
   1-Acyl-sn-glycero-3-phosphoglycerol (n-C14:0) + H2O => Glycerophosphoglycerol + H+ + tetradecanoate (n-C14:0)  (cytosol)
   Genes: BATR131_RS01130

170. Lysophospholipase L1 (2-acylglycerophosphoglycerol, n-C14:1), EC 3.1.1.5
   1-Acyl-sn-glycero-3-phosphoglycerol (n-C14:1) + H2O => Glycerophosphoglycerol + H+ + tetradecenoate (n-C14:1)  (cytosol)
   Genes: BATR131_RS01130

171. Lysophospholipase L1 (2-acylglycerophosphoglycerol, n-C16:0), EC 3.1.1.5
   1-Acyl-sn-glycero-3-phosphoglycerol (n-C16:0) + H2O => Glycerophosphoglycerol + H+ + Hexadecanoate (n-C16:0)  (cytosol)
   Genes: BATR131_RS01130

172. Lysophospholipase L1 (2-acylglycerophosphoglycerol, n-C16:1), EC 3.1.1.5
   1-Acyl-sn-glycero-3-phosphoglycerol (n-C16:1) + H2O => Glycerophosphoglycerol + H+ + Hexadecenoate (n-C16:1)  (cytosol)
   Genes: BATR131_RS01130

173. Lysophospholipase L1 (2-acylglycerophosphoglycerol, n-C18:0), EC 3.1.1.5
   1-Acyl-sn-glycero-3-phosphoglycerol (n-C18:0) + H2O => Glycerophosphoglycerol + H+ + octadecanoate (n-C18:0)  (cytosol)
   Genes: BATR131_RS01130

174. Lysophospholipase L1 (2-acylglycerophosphoglycerol, n-C18:1), EC 3.1.1.5
   1-Acyl-sn-glycero-3-phosphoglycerol (n-C18:1) + H2O => Glycerophosphoglycerol + H+ + octadecenoate (n-C18:1)  (cytosol)
   Genes: BATR131_RS01130

175. Lysophospholipase L2 (2-acylglycerophosphotidate, n-C12:0), EC 3.1.1.5
   2-dodecanoyl-sn-glycerol 3-phosphate + H2O => laurate + Glycerol 3-phosphate + 2 H+  (cytosol)
   Genes: BATR131_RS01130

176. Lysophospholipase L2 (2-acylglycerophosphotidate, n-C14:0), EC 3.1.1.5
   2-tetradecanoyl-sn-glycerol 3-phosphate + H2O => Glycerol 3-phosphate + 2 H+ + tetradecanoate (n-C14:0)  (cytosol)
   Genes: BATR131_RS01130

177. Lysophospholipase L2 (2-acylglycerophosphotidate, n-C14:1), EC 3.1.1.5
   2-tetradec-7-enoyl-sn-glycerol 3-phosphate + H2O => Glycerol 3-phosphate + 2 H+ + tetradecenoate (n-C14:1)  (cytosol)
   Genes: BATR131_RS01130

178. Lysophospholipase L2 (2-acylglycerophosphotidate, n-C16:0), EC 3.1.1.5
   2-hexadecanoyl-sn-glycerol 3-phosphate + H2O => Glycerol 3-phosphate + 2 H+ + Hexadecanoate (n-C16:0)  (cytosol)
   Genes: BATR131_RS01130

179. Lysophospholipase L2 (2-acylglycerophosphotidate, n-C16:1), EC 3.1.1.5
   2-hexadec-9-enoyl-sn-glycerol 3-phosphate + H2O => Glycerol 3-phosphate + 2 H+ + Hexadecenoate (n-C16:1)  (cytosol)
   Genes: BATR131_RS01130

180. Lysophospholipase L2 (2-acylglycerophosphotidate, n-C18:0), EC 3.1.1.5
   2-octadecanoyl-sn-glycerol 3-phosphate + H2O => Glycerol 3-phosphate + 2 H+ + octadecanoate (n-C18:0)  (cytosol)
   Genes: BATR131_RS01130

181. Lysophospholipase L2 (2-acylglycerophosphotidate, n-C18:1), EC 3.1.1.5
   2-octadec-11-enoyl-sn-glycerol 3-phosphate + H2O => Glycerol 3-phosphate + 2 H+ + octadecenoate (n-C18:1)  (cytosol)
   Genes: BATR131_RS01130

182. Lysophospholipase L2 (2-acylglycerophosphoethanolamine, n-C12:0), EC 3.1.1.5
   2-Acyl-sn-glycero-3-phosphoethanolamine (n-C12:0) + H2O => laurate + sn-Glycero-3-phosphoethanolamine + H+  (cytosol)
   Genes: BATR131_RS01130

183. Lysophospholipase L2 (2-acylglycerophosphoethanolamine, n-C14:0), EC 3.1.1.5
   2-Acyl-sn-glycero-3-phosphoethanolamine (n-C14:0) + H2O => sn-Glycero-3-phosphoethanolamine + H+ + tetradecanoate (n-C14:0)  (cytosol)
   Genes: BATR131_RS01130

184. Lysophospholipase L2 (2-acylglycerophosphoethanolamine, n-C14:1), EC 3.1.1.5
   2-Acyl-sn-glycero-3-phosphoethanolamine (n-C14:1) + H2O => sn-Glycero-3-phosphoethanolamine + H+ + tetradecenoate (n-C14:1)  (cytosol)
   Genes: BATR131_RS01130

185. Lysophospholipase L2 (2-acylglycerophosphoethanolamine, n-C16:0), EC 3.1.1.5
   2-Acyl-sn-glycero-3-phosphoethanolamine (n-C16:0) + H2O => sn-Glycero-3-phosphoethanolamine + H+ + Hexadecanoate (n-C16:0)  (cytosol)
   Genes: BATR131_RS01130

186. Lysophospholipase L2 (2-acylglycerophosphoethanolamine, n-C16:1), EC 3.1.1.5
   2-Acyl-sn-glycero-3-phosphoethanolamine (n-C16:1) + H2O => sn-Glycero-3-phosphoethanolamine + H+ + Hexadecenoate (n-C16:1)  (cytosol)
   Genes: BATR131_RS01130

187. Lysophospholipase L2 (2-acylglycerophosphoethanolamine, n-C18:0), EC 3.1.1.5
   2-Acyl-sn-glycero-3-phosphoethanolamine (n-C18:0) + H2O => sn-Glycero-3-phosphoethanolamine + H+ + octadecanoate (n-C18:0)  (cytosol)
   Genes: BATR131_RS01130

188. Lysophospholipase L2 (2-acylglycerophosphoethanolamine, n-C18:1), EC 3.1.1.5
   2-Acyl-sn-glycero-3-phosphoethanolamine (n-C18:1) + H2O => sn-Glycero-3-phosphoethanolamine + H+ + octadecenoate (n-C18:1)  (cytosol)
   Genes: BATR131_RS01130

189. Lysophospholipase L2 (2-acylglycerophosphoglycerol, n-C12:0), EC 3.1.1.5
   2-Acyl-sn-glycero-3-phosphoglycerol (n-C12:0) + H2O => laurate + Glycerophosphoglycerol + H+  (cytosol)
   Genes: BATR131_RS01130

190. Lysophospholipase L2 (2-acylglycerophosphoglycerol, n-C14:0), EC 3.1.1.5
   2-Acyl-sn-glycero-3-phosphoglycerol (n-C14:0) + H2O => Glycerophosphoglycerol + H+ + tetradecanoate (n-C14:0)  (cytosol)
   Genes: BATR131_RS01130

191. Lysophospholipase L2 (2-acylglycerophosphoglycerol, n-C14:1), EC 3.1.1.5
   2-Acyl-sn-glycero-3-phosphoglycerol (n-C14:1) + H2O => Glycerophosphoglycerol + H+ + tetradecenoate (n-C14:1)  (cytosol)
   Genes: BATR131_RS01130

192. Lysophospholipase L2 (2-acylglycerophosphoglycerol, n-C16:0), EC 3.1.1.5
   2-Acyl-sn-glycero-3-phosphoglycerol (n-C16:0) + H2O => Glycerophosphoglycerol + H+ + Hexadecanoate (n-C16:0)  (cytosol)
   Genes: BATR131_RS01130

193. Lysophospholipase L2 (2-acylglycerophosphoglycerol, n-C16:1), EC 3.1.1.5
   2-Acyl-sn-glycero-3-phosphoglycerol (n-C16:1) + H2O => Glycerophosphoglycerol + H+ + Hexadecenoate (n-C16:1)  (cytosol)
   Genes: BATR131_RS01130

194. Lysophospholipase L2 (2-acylglycerophosphoglycerol, n-C18:0), EC 3.1.1.5
   2-Acyl-sn-glycero-3-phosphoglycerol (n-C18:0) + H2O => Glycerophosphoglycerol + H+ + octadecanoate (n-C18:0)  (cytosol)
   Genes: BATR131_RS01130

195. Lysophospholipase L2 (2-acylglycerophosphoglycerol, n-C18:1), EC 3.1.1.5
   2-Acyl-sn-glycero-3-phosphoglycerol (n-C18:1) + H2O => Glycerophosphoglycerol + H+ + octadecenoate (n-C18:1)  (cytosol)
   Genes: BATR131_RS01130

196. CTP:N-methylethanolamine-phosphate cytidylyltransferase
   N-methylethanolaminium phosphate(1-) + CTP + H+ <=> CDP-N-methylethanolamine + Diphosphate  (cytosol)
   Genes: WP_003328313.1 or BATR131_RS20035

197. Phosphoethanolamine Cytidyltransferase, EC 2.7.7.14
   CTP + O-phosphonatoethanaminium(1-) + H+ => CDP-ethanolamine(1-) + Diphosphate  (cytosol)
   Genes: BATR131_RS08580

198. Alkyl Acylglycerol Phosphoethanolamine Transferase
   1-alkyl 2-acylglycerol + CDP-ethanolamine(1-) + H+ => 1-alkyl 2-acylglycerol 3-phosphoethanolamine + CMP + H2O  (cytosol)
   Genes: WP_003329057.1 or BATR131_RS05475